2016_01_18_meoh_models (marichards/methanococcus): Exchange
Organism: an organism or community that the file does not name
54 reactions.

- 0.246697 L-Arginine + 0.127801 L-Methionine + 168.416 H2O + 0.427934 L-Alanine + 0.00309647 Mg + 168.416 ATP + 0.200831 L-Aspartate + 0.285438 L-Lysine + 0.179456 L-Serine + 0.00309647 Fe2+ + 0.00309647 Putrescine + 0.00309647 Spermidine + 0.0214393 TTP + 0.00309647 K+ + Protein biosynthesis + 0.0908319 UTP + 0.120677 L-Tyrosine + DNA replication + 0.00309647 Co2+ + 0.200831 L-Asparagine + 0.0472019 L-Tryptophan + 0.0106076 dCTP + 0.00309647 Pyridoxal phosphate + 0.00309647 TPP + RNA transcription + 0.154519 L-Phenylalanine + 0.00309647 Cl- + 0.352233 L-Valine + 0.00309647 fe3 + 0.00309647 Ca2+ => 168.416 H+ + 168.416 Phosphate + 168.416 ADP + 0.484612 PPi + Biomass in the cytosol. GramNegativeBiomass auto biomass, no gene assigned.
- L-Proline [extracellular space] => 0.0611 dG [cytosol]. EX L-Proline, no gene assigned.
- Mg [extracellular space] + 0.4748 dG [cytosol] <=>. EX Mg, no gene assigned.
- Phosphate [extracellular space] + 1.0733 dG [cytosol] <=>. EX Phosphate, no gene assigned.
- H+ [extracellular space] + 0.0171 dG [cytosol] =>. EX H, no gene assigned. Closed in the default model.
- Nitrate [extracellular space] + 0.1264 dG [cytosol] =>. EX Nitrate, no gene assigned.
- L-Glutamine [extracellular space] + 0.1375 dG [cytosol] =>. EX L-Glutamine, no gene assigned. Closed in the default model.
- Fe2+ [extracellular space] + 0.0984 dG [cytosol] <=>. EX Fe2, no gene assigned.
- Formate [extracellular space] + 0.3249 dG [cytosol] =>. EX Formate, no gene assigned. Closed in the default model.
- glycogen(n-1) + 1.2298 dG => in the cytosol. EX glycogenn-1, no gene assigned.
- Uracil [extracellular space] + 0.0956 dG [cytosol] =>. EX Uracil, no gene assigned.
- Urea [extracellular space] + 0.0577 dG [cytosol] =>. EX Urea, no gene assigned.
- fe3 [extracellular space] + 0.0272 dG [cytosol] <=>. EX fe3, no gene assigned.
- H2O [extracellular space] + 0.1576 dG [cytosol] <=>. EX H2O, no gene assigned.
- CO2 [extracellular space] + 0.4031 dG [cytosol] <=>. EX CO2, no gene assigned.
- Nicotinamide ribonucleotide [extracellular space] + 0.8661 dG [cytosol] <=>. EX Nicotinamide ribonucleotide, no gene assigned.
- Dephospho-CoA [extracellular space] + 0.9451 dG [cytosol] =>. EX Dephospho-CoA, no gene assigned.
- Oxidized glutathione [extracellular space] + 0.6414 dG [cytosol] =>. EX Oxidized glutathione, no gene assigned.
- NH3 [extracellular space] <=> 0.0618 dG [cytosol]. EX NH3, no gene assigned.
- 0.1107 dG [cytosol] => Methane [extracellular space]. EX_Methane[e0], no gene assigned.
- Acetate [extracellular space] + 0.264 dG [cytosol] =>. Acetate exchange, no gene assigned.
- L-Alanine [extracellular space] + 0.1 dG [cytosol] =>. EX L-Alanine, no gene assigned. Closed in the default model.
- D-Alanine [extracellular space] + 0.1 dG [cytosol] =>. EX D-Alanine, no gene assigned. Closed in the default model.
- H2S [extracellular space] <=> 0.0344 dG [cytosol]. EX_H2S[e0], no gene assigned.
- CO [extracellular space] + 0.137 dG [cytosol] =>. EX_CO[e0], no gene assigned.
- 4-Hydroxyphenylacetate [extracellular space] + 0.1461 dG [cytosol] =>. EX_4-Hydroxyphenylacetate[e0], no gene assigned.
- HYXN [extracellular space] => 0.2352 dG [cytosol]. EX HYXN, no gene assigned.
- Cytosine [extracellular space] => 0.1709 dG [cytosol]. EX Cytosine, no gene assigned.
- ddca [extracellular space] => 0.627 dG [cytosol]. EX ddca, no gene assigned.
- Spermine [extracellular space] => 1.2131 dG [cytosol]. EX Spermine, no gene assigned.
- ocdca [extracellular space] => 1.1552 dG [cytosol]. EX ocdca, no gene assigned.
- Myristic acid [extracellular space] => 0.8031 dG [cytosol]. EX Myristic acid, no gene assigned.
- H2 [extracellular space] => 0.0816 dG [cytosol]. EX_Hydrogen[e0], no gene assigned.
- N2 [extracellular space] => 0.0016 dG [cytosol]. EX Nitrogen, no gene assigned.
- PACT [extracellular space] => 0.0596 dG [cytosol]. EX_PACT[e0], no gene assigned.
- Indoleacetate [extracellular space] => 0.1898 dG [cytosol]. EX_Indoleacetate[e0], no gene assigned.
Boundary reactions, extracellular space, both ways: K+; Cl-; Co2+; Thiamin; Zn2+; Cu2+; Mn2+; Ca2+; octadecenoate; Ni2+; Molybdenum; Selenate.
Boundary reactions, extracellular space, leaves the system: Na+; Taurine; BET; Cobinamide.
Boundary reactions, cytosol, leaves the system: Biomass.
Boundary reactions, cytosol, both ways: tRNA(SeCys).